AGORA2 Acinetobacter baumannii AB 1766 8: Fatty acid synthesis
Organism: Acinetobacter baumannii AB 1766 8
131 reactions and 28 genes.

1. 10-methyl-trans-undec-2-enoyl-ACPNAD+ oxidoreductase (A-specific) (EAR10M11x), EC 1.3.1.9
   10-methyl-trans-undec-2-enoyl-ACP + H+ + NADH -> 10-methyl-undecanoyl-ACP + NAD+  (cytosol)
   Genes: B747_RS0108830
   MetaNetX MNXR27722

2. 10-methyl-undecanoyl-ACPmalonyl-[acyl-carrier-protein] C-acyltransferase (decarboxylating) (3OAS10M11), EC 2.3.1.41
   10-methyl-undecanoyl-ACP + H+ + Malonyl-[acyl-carrier protein] -> 12-methyl-3-oxo-tridecanoyl-ACP + acyl carrier protein + CO2  (cytosol)
   Genes: unknown gene and B747_RS0112125
   MetaNetX MNXR47572

3. 12-methyl-3-oxo-tridecanoyl-ACPNADP+ oxidoreductase (3OAR12M13), EC 1.1.1.100
   12-methyl-3-oxo-tridecanoyl-ACP + H+ + NADPH <-> 12-methyl-3-hydroxy-tridecanoyl-ACP + NADP+  (cytosol)
   Genes: B747_RS0109500 or B747_RS0100960 or B747_RS0101525 or B747_RS0100890 or B747_RS0107095
   MetaNetX MNXR27700

4. Fatty-acyl-ACP synthase (n-C14:0ACP), reversed (FAS140ACPrev)
   acyl carrier protein + CO2 + H2O + Myristoyl-ACP (n-C14:0ACP) + 2 NADP+ -> Dodecanoyl-ACP (n-C12:0ACP) + 3 H+ + Malonyl-[acyl-carrier protein] + 2 NADPH  (cytosol)
   MetaNetX MNXR55397

5. 3-oxoacyl-[acyl-carrier-protein] synthase (n-C14:0) (3OAS140), EC 2.3.1.41
   Dodecanoyl-ACP (n-C12:0ACP) + H+ + Malonyl-[acyl-carrier protein] -> 3-Oxotetradecanoyl-[acyl-carrier protein] + acyl carrier protein + CO2  (cytosol)
   Genes: (B747_RS0112125 and unknown gene) or (B747_RS0115130 or B747_RS0104645)
   MetaNetX MNXR81382

6. 3-oxoacyl-[acyl-carrier-protein] reductase (n-C14:0) (3OAR140), EC 1.1.1.100
   3-Oxotetradecanoyl-[acyl-carrier protein] + H+ + NADPH <-> (R)-3-Hydroxytetradecanoyl-[acyl-carrier protein] + NADP+  (cytosol)
   Genes: B747_RS0107095 or B747_RS0101525 or B747_RS0109500 or B747_RS0100960 or B747_RS0100890
   MetaNetX MNXR68185

7. 3-hydroxyacyl-[acyl-carrier-protein] dehydratase (n-C14:0) (3HAD140), EC 4.2.1.59
   (R)-3-Hydroxytetradecanoyl-[acyl-carrier protein] -> H2O + trans-Tetradec-2-enoyl-[acyl-carrier protein]  (cytosol)
   MetaNetX MNXR68170

8. enoyl-[acyl-carrier-protein] reductase (NADH) (n-C14:0) (EAR140x), EC 1.3.1.9
   H+ + NADH + trans-Tetradec-2-enoyl-[acyl-carrier protein] -> Myristoyl-ACP (n-C14:0ACP) + NAD+  (cytosol)
   Genes: B747_RS0108830
   MetaNetX MNXR68773

9. 3-oxoacyl-[acyl-carrier-protein] synthase (n-C16:0) (3OAS160), EC 2.3.1.41
   H+ + Malonyl-[acyl-carrier protein] + Myristoyl-ACP (n-C14:0ACP) -> 3-Oxohexadecanoyl-[acyl-carrier protein] + acyl carrier protein + CO2  (cytosol)
   Genes: (unknown gene and B747_RS0112125) or (B747_RS0115130 or B747_RS0104645)
   MetaNetX MNXR81383

10. 3-oxoacyl-[acyl-carrier-protein] reductase (n-C16:0) (3OAR160), EC 1.1.1.100
   3-Oxohexadecanoyl-[acyl-carrier protein] + H+ + NADPH <-> R-3-hydroxypalmitoyl-[acyl-carrier protein] + NADP+  (cytosol)
   Genes: B747_RS0101525 or B747_RS0109500 or B747_RS0100890 or B747_RS0100960 or B747_RS0107095
   MetaNetX MNXR68186

11. 3-oxoacyl-[acyl-carrier-protein] synthase (n-C10:0) (3OAS100), EC 2.3.1.41
   H+ + Malonyl-[acyl-carrier protein] + Octanoyl-ACP (n-C8:0ACP) -> 3-Oxodecanoyl-[acyl-carrier protein] + acyl carrier protein + CO2  (cytosol)
   Genes: (unknown gene and B747_RS0112125) or (B747_RS0115130 or B747_RS0104645)
   MetaNetX MNXR81380

12. 3-oxoacyl-[acyl-carrier-protein] reductase (n-C10:0) (3OAR100), EC 1.1.1.100
   3-Oxodecanoyl-[acyl-carrier protein] + H+ + NADPH <-> (R)-3-Hydroxydecanoyl-[acyl-carrier protein] + NADP+  (cytosol)
   Genes: B747_RS0107095 or B747_RS0101525 or B747_RS0109500 or B747_RS0100890 or B747_RS0100960
   MetaNetX MNXR68183

13. 3-hydroxyacyl-[acyl-carrier-protein] dehydratase (n-C10:0) (3HAD100), EC 4.2.1.59
   (R)-3-Hydroxydecanoyl-[acyl-carrier protein] -> H2O + trans-Dec-2-enoyl-[acyl-carrier protein]  (cytosol)
   MetaNetX MNXR68167

14. enoyl-[acyl-carrier-protein] reductase (NADH) (n-C10:0) (EAR100x), EC 1.3.1.9
   H+ + NADH + trans-Dec-2-enoyl-[acyl-carrier protein] -> Decanoyl-ACP (n-C10:0ACP) + NAD+  (cytosol)
   Genes: B747_RS0108830
   MetaNetX MNXR68768

15. 3-oxoacyl-[acyl-carrier-protein] synthase (n-C12:0) (3OAS120), EC 2.3.1.41
   Decanoyl-ACP (n-C10:0ACP) + H+ + Malonyl-[acyl-carrier protein] -> 3-Oxododecanoyl-[acyl-carrier protein] + acyl carrier protein + CO2  (cytosol)
   Genes: (B747_RS0112125 and unknown gene) or (B747_RS0115130 or B747_RS0104645)
   MetaNetX MNXR81381

16. 3-oxoacyl-[acyl-carrier-protein] reductase (n-C12:0) (3OAR120), EC 1.1.1.100
   3-Oxododecanoyl-[acyl-carrier protein] + H+ + NADPH <-> (R)-3-Hydroxydodecanoyl-[acyl-carrier protein] + NADP+  (cytosol)
   Genes: B747_RS0100890 or B747_RS0109500 or B747_RS0101525 or B747_RS0100960 or B747_RS0107095
   MetaNetX MNXR68184

17. 3-hydroxyacyl-[acyl-carrier-protein] dehydratase (n-C12:0) (3HAD120), EC 4.2.1.59
   (R)-3-Hydroxydodecanoyl-[acyl-carrier protein] -> H2O + trans-Dodec-2-enoyl-[acyl-carrier protein]  (cytosol)
   MetaNetX MNXR68168

18. enoyl-[acyl-carrier-protein] reductase (NADH) (n-C12:0) (EAR120x), EC 1.3.1.9
   H+ + NADH + trans-Dodec-2-enoyl-[acyl-carrier protein] -> Dodecanoyl-ACP (n-C12:0ACP) + NAD+  (cytosol)
   Genes: B747_RS0108830
   MetaNetX MNXR68770

19. 10-methyl-dodecanoyl-ACPmalonyl-[acyl-carrier-protein] C-acyltransferase (decarboxylating) (3OAS10M12), EC 2.3.1.41
   10-methyl-dodecanoyl-ACP + H+ + Malonyl-[acyl-carrier protein] -> 12-methyl-3-oxo-tetra-decanoyl-ACP + acyl carrier protein + CO2  (cytosol)
   Genes: unknown gene and B747_RS0112125
   MetaNetX MNXR47558

20. 12-methyl-3-oxo-tetra-decanoyl-ACPNADP+ oxidoreductase (3OAR12M14), EC 1.1.1.100
   12-methyl-3-oxo-tetra-decanoyl-ACP + H+ + NADPH <-> 12-methyl-3-hydroxy-tetra-decanoyl-ACP + NADP+  (cytosol)
   Genes: B747_RS0101525 or B747_RS0109500 or B747_RS0100890 or B747_RS0100960 or B747_RS0107095
   MetaNetX MNXR27650

21. 12-methyl-3-hydroxy-tetra-decanoyl-ACP hydro-lyase (3HAD12M14), EC 4.2.1.59
   12-methyl-3-hydroxy-tetra-decanoyl-ACP -> 12-methyl-trans-tetra-dec-2-enoyl-ACP + H2O  (cytosol)
   MetaNetX MNXR27651

22. 12-methyl-trans-tetra-dec-2-enoyl-ACPNAD+ oxidoreductase (A-specific) (EAR12M14x), EC 1.3.1.9
   12-methyl-trans-tetra-dec-2-enoyl-ACP + H+ + NADH -> 12-methyl-tetra-decanoyl-ACP + NAD+  (cytosol)
   Genes: B747_RS0108830
   MetaNetX MNXR27711

23. 12-methyl-tetra-decanoyl-ACPmalonyl-[acyl-carrier-protein] C-acyltransferase (decarboxylating) (3OAS12M14), EC 2.3.1.41
   12-methyl-tetra-decanoyl-ACP + H+ + Malonyl-[acyl-carrier protein] -> 14-methyl-3-oxo-hexa-decanoyl-ACP + acyl carrier protein + CO2  (cytosol)
   Genes: unknown gene and B747_RS0112125
   MetaNetX MNXR47559

24. 14-methyl-3-oxo-hexa-decanoyl-ACPNADP+ oxidoreductase (3OAR14M16), EC 1.1.1.100
   14-methyl-3-oxo-hexa-decanoyl-ACP + H+ + NADPH <-> 14-methyl-3-hydroxy-hexa-decanoyl-ACP + NADP+  (cytosol)
   Genes: B747_RS0109500 or B747_RS0101525 or B747_RS0100890 or B747_RS0100960 or B747_RS0107095
   MetaNetX MNXR27654

25. 14-methyl-3-hydroxy-hexa-decanoyl-ACP hydro-lyase (3HAD14M16), EC 4.2.1.59
   14-methyl-3-hydroxy-hexa-decanoyl-ACP -> 14-methyl-trans-hexa-dec-2-enoyl-ACP + H2O  (cytosol)
   MetaNetX MNXR27655

26. 14-methyl-trans-hexa-dec-2-enoyl-ACPNAD+ oxidoreductase (A-specific) (EAR14M16x), EC 1.3.1.9
   14-methyl-trans-hexa-dec-2-enoyl-ACP + H+ + NADH -> 14-methyl-hexa-decanoyl-ACP + NAD+  (cytosol)
   Genes: B747_RS0108830
   MetaNetX MNXR27712

27. 11-methyl-dodecanoyl-ACPmalonyl-[acyl-carrier-protein] C-acyltransferase (decarboxylating) (3OAS11M12), EC 2.3.1.41
   11-methyl-dodecanoyl-ACP + H+ + Malonyl-[acyl-carrier protein] -> 13-methyl-3-oxo-tetra-decanoyl-ACP + acyl carrier protein + CO2  (cytosol)
   Genes: unknown gene and B747_RS0112125
   MetaNetX MNXR47565

28. 13-methyl-3-oxo-tetra-decanoyl-ACPNADP+ oxidoreductase (3OAR13M14), EC 1.1.1.100
   13-methyl-3-oxo-tetra-decanoyl-ACP + H+ + NADPH <-> 13-methyl-3-hydroxy-tetra-decanoyl-ACP + NADP+  (cytosol)
   Genes: B747_RS0107095 or B747_RS0109500 or B747_RS0100890 or B747_RS0101525 or B747_RS0100960
   MetaNetX MNXR27675

29. 13-methyl-3-hydroxy-tetra-decanoyl-ACP hydro-lyase (3HAD13M14), EC 4.2.1.59
   13-methyl-3-hydroxy-tetra-decanoyl-ACP -> 13-methyl-trans-tetra-dec-2-enoyl-ACP + H2O  (cytosol)
   MetaNetX MNXR27676

30. 13-methyl-trans-tetra-dec-2-enoyl-ACPNAD+ oxidoreductase (A-specific) (EAR13M14x), EC 1.3.1.9
   13-methyl-trans-tetra-dec-2-enoyl-ACP + H+ + NADH -> 13-methyl-tetra-decanoyl-ACP + NAD+  (cytosol)
   Genes: B747_RS0108830
   MetaNetX MNXR27717

31. 13-methyl-tetra-decanoyl-ACPmalonyl-[acyl-carrier-protein] C-acyltransferase (decarboxylating) (3OAS13M14), EC 2.3.1.41
   13-methyl-tetra-decanoyl-ACP + H+ + Malonyl-[acyl-carrier protein] -> 15-methyl-3-oxo-hexa-decanoyl-ACP + acyl carrier protein + CO2  (cytosol)
   Genes: unknown gene and B747_RS0112125
   MetaNetX MNXR47566

32. 15-methyl-3-oxo-hexa-decanoyl-ACPNADP+ oxidoreductase (3OAR15M16), EC 1.1.1.100
   15-methyl-3-oxo-hexa-decanoyl-ACP + H+ + NADPH <-> 15-methyl-3-hydroxy-hexa-decanoyl-ACP + NADP+  (cytosol)
   Genes: B747_RS0107095 or B747_RS0100960 or B747_RS0109500 or B747_RS0101525 or B747_RS0100890
   MetaNetX MNXR27679

33. 15-methyl-3-hydroxy-hexa-decanoyl-ACP hydro-lyase (3HAD15M16), EC 4.2.1.59
   15-methyl-3-hydroxy-hexa-decanoyl-ACP -> 15-methyl-trans-hexa-dec-2-enoyl-ACP + H2O  (cytosol)
   MetaNetX MNXR27680

34. 15-methyl-trans-hexa-dec-2-enoyl-ACPNAD+ oxidoreductase (A-specific) (EAR15M16x), EC 1.3.1.9
   15-methyl-trans-hexa-dec-2-enoyl-ACP + H+ + NADH -> 15-methyl-hexa-decanoyl-ACP + NAD+  (cytosol)
   Genes: B747_RS0108830
   MetaNetX MNXR27718

35. 12-methyl-tridecanoyl-ACPmalonyl-[acyl-carrier-protein] C-acyltransferase (decarboxylating) (3OAS12M13), EC 2.3.1.41
   12-methyl-tridecanoyl-ACP + H+ + Malonyl-[acyl-carrier protein] -> 14-methyl-3-oxo-pentadecanoyl-ACP + acyl carrier protein + CO2  (cytosol)
   Genes: unknown gene and B747_RS0112125
   MetaNetX MNXR47573

36. 14-methyl-3-oxo-pentadecanoyl-ACPNADP+ oxidoreductase (3OAR14M15), EC 1.1.1.100
   14-methyl-3-oxo-pentadecanoyl-ACP + H+ + NADPH <-> 14-methyl-3-hydroxy-pentadecanoyl-ACP + NADP+  (cytosol)
   Genes: B747_RS0109500 or B747_RS0100960 or B747_RS0101525 or B747_RS0100890 or B747_RS0107095
   MetaNetX MNXR27704

37. 3-oxoacyl-[acyl-carrier-protein] synthase (n-C18:0) (3OAS180), EC 2.3.1.41
   H+ + Malonyl-[acyl-carrier protein] + Palmitoyl-ACP (n-C16:0ACP) -> 3-Oxooctadecanoyl-[acyl-carrier protein] + acyl carrier protein + CO2  (cytosol)
   Genes: B747_RS0112125 and unknown gene
   MetaNetX MNXR79893

38. 3-oxoacyl-[acyl-carrier-protein] reductase (n-C18:0) (3OAR180), EC 1.1.1.100
   3-Oxooctadecanoyl-[acyl-carrier protein] + H+ + NADPH <-> (R)-3-Hydroxyoctadecanoyl-[acyl-carrier protein] + NADP+  (cytosol)
   Genes: B747_RS0107095 or B747_RS0101525 or B747_RS0109500 or B747_RS0100890 or B747_RS0100960
   MetaNetX MNXR27735

39. 3-hydroxyacyl-[acyl-carrier-protein] dehydratase (n-C18:0) (3HAD180), EC 4.2.1.59
   (R)-3-Hydroxyoctadecanoyl-[acyl-carrier protein] -> H2O + trans-octadec-2-enoyl-[acyl-carrier protein]  (cytosol)
   MetaNetX MNXR27736

40. enoyl-[acyl-carrier-protein] reductase (NADH) (n-C18:0) (EAR180x), EC 1.3.1.9
   H+ + NADH + trans-octadec-2-enoyl-[acyl-carrier protein] -> NAD+ + Octadecanoyl-ACP (n-C18:0ACP)  (cytosol)
   Genes: B747_RS0108830
   MetaNetX MNXR27738

41. 2-methylpropionyl-ACPmalonyl-[acyl-carrier-protein] C-acyltransferase (decarboxylating) (3OAS2M3), EC 2.3.1.41
   2-methylpropionyl-ACP,isobutyryl-ACP + H+ + Malonyl-[acyl-carrier protein] -> 4-methyl-3-oxo-pentanoyl-ACP + acyl carrier protein + CO2  (cytosol)
   Genes: B747_RS0112125 and unknown gene
   MetaNetX MNXR47568

42. 4-methyl-3-oxo-pentanoyl-ACPNADP+ oxidoreductase (3OAR4M5), EC 1.1.1.100
   4-methyl-3-oxo-pentanoyl-ACP + H+ + NADPH <-> 4-methyl-3-hydroxy-pentanoyl-ACP + NADP+  (cytosol)
   Genes: B747_RS0109500 or B747_RS0101525 or B747_RS0100960 or B747_RS0100890 or B747_RS0107095
   MetaNetX MNXR27684

43. 3-methylbutanoyl-ACPmalonyl-[acyl-carrier-protein] C-acyltransferase (decarboxylating) (3OAS3M4), EC 2.3.1.41
   3-methylbutanoyl-ACP,isovaleryl-ACP + H+ + Malonyl-[acyl-carrier protein] -> 5-methyl-3-oxo-hexanoyl-ACP + acyl carrier protein + CO2  (cytosol)
   Genes: unknown gene and B747_RS0112125
   MetaNetX MNXR47561

44. 5-methyl-3-oxo-hexanoyl-ACPNADP+ oxidoreductase (3OAR5M6), EC 1.1.1.100
   5-methyl-3-oxo-hexanoyl-ACP + H+ + NADPH <-> 5-methyl-3-hydroxy-hexanoyl-ACP + NADP+  (cytosol)
   Genes: B747_RS0101525 or B747_RS0109500 or B747_RS0100960 or B747_RS0100890 or B747_RS0107095
   MetaNetX MNXR27659

45. 5-methyl-3-hydroxy-hexanoyl-ACP hydro-lyase (3HAD5M6), EC 4.2.1.59
   5-methyl-3-hydroxy-hexanoyl-ACP -> 5-methyl-trans-hex-2-enoyl-ACP + H2O  (cytosol)
   MetaNetX MNXR27660

46. 5-methyl-trans-hex-2-enoyl-ACPNAD+ oxidoreductase (A-specific) (EAR5M6x), EC 1.3.1.9
   5-methyl-trans-hex-2-enoyl-ACP + H+ + NADH -> 5-methyl-hexanoyl-ACP + NAD+  (cytosol)
   Genes: B747_RS0108830
   MetaNetX MNXR27713

47. 5-methyl-hexanoyl-ACPmalonyl-[acyl-carrier-protein] C-acyltransferase (decarboxylating) (3OAS5M6), EC 2.3.1.41
   5-methyl-hexanoyl-ACP + H+ + Malonyl-[acyl-carrier protein] -> 7-methyl-3-oxo-octanoyl-ACP + acyl carrier protein + CO2  (cytosol)
   Genes: B747_RS0112125 and unknown gene
   MetaNetX MNXR47562

48. 7-methyl-3-oxo-octanoyl-ACPNADP+ oxidoreductase (3OAR7M8), EC 1.1.1.100
   7-methyl-3-oxo-octanoyl-ACP + H+ + NADPH <-> 7-methyl-3-hydroxy-octanoyl-ACP + NADP+  (cytosol)
   Genes: B747_RS0107095 or B747_RS0101525 or B747_RS0109500 or B747_RS0100960 or B747_RS0100890
   MetaNetX MNXR27663

49. 7-methyl-3-hydroxy-octanoyl-ACP hydro-lyase (3HAD7M8), EC 4.2.1.59
   7-methyl-3-hydroxy-octanoyl-ACP -> 7-methyl-trans-oct-2-enoyl-ACP + H2O  (cytosol)
   MetaNetX MNXR27664

50. 7-methyl-trans-oct-2-enoyl-ACPNAD+ oxidoreductase (A-specific) (EAR7M8x), EC 1.3.1.9
   7-methyl-trans-oct-2-enoyl-ACP + H+ + NADH -> 7-methyl-octanoyl-ACP + NAD+  (cytosol)
   Genes: B747_RS0108830
   MetaNetX MNXR27714

51. 7-methyl-octanoyl-ACPmalonyl-[acyl-carrier-protein] C-acyltransferase (decarboxylating) (3OAS7M8), EC 2.3.1.41
   7-methyl-octanoyl-ACP + H+ + Malonyl-[acyl-carrier protein] -> 9-methyl-3-oxo-decanoyl-ACP + acyl carrier protein + CO2  (cytosol)
   Genes: B747_RS0112125 and unknown gene
   MetaNetX MNXR47563

52. 9-methyl-3-oxo-decanoyl-ACPNADP+ oxidoreductase (3OAR9M10), EC 1.1.1.100
   9-methyl-3-oxo-decanoyl-ACP + H+ + NADPH <-> 9-methyl-3-hydroxy-decanoyl-ACP + NADP+  (cytosol)
   Genes: B747_RS0107095 or B747_RS0100890 or B747_RS0109500 or B747_RS0101525 or B747_RS0100960
   MetaNetX MNXR27667

53. 9-methyl-3-hydroxy-decanoyl-ACP hydro-lyase (3HAD9M10), EC 4.2.1.59
   9-methyl-3-hydroxy-decanoyl-ACP -> 9-methyl-trans-dec-2-enoyl-ACP + H2O  (cytosol)
   MetaNetX MNXR27668

54. 9-methyl-trans-dec-2-enoyl-ACPNAD+ oxidoreductase (A-specific) (EAR9M10x), EC 1.3.1.9
   9-methyl-trans-dec-2-enoyl-ACP + H+ + NADH -> 9-methyl-decanoyl-ACP + NAD+  (cytosol)
   Genes: B747_RS0108830
   MetaNetX MNXR27715

55. 9-methyl-decanoyl-ACPmalonyl-[acyl-carrier-protein] C-acyltransferase (decarboxylating) (3OAS9M10), EC 2.3.1.41
   9-methyl-decanoyl-ACP + H+ + Malonyl-[acyl-carrier protein] -> 11-methyl-3-oxo-dodecanoyl-ACP + acyl carrier protein + CO2  (cytosol)
   Genes: B747_RS0112125 and unknown gene
   MetaNetX MNXR47564

56. 11-methyl-3-oxo-dodecanoyl-ACPNADP+ oxidoreductase (3OAR11M12), EC 1.1.1.100
   11-methyl-3-oxo-dodecanoyl-ACP + H+ + NADPH <-> 11-methyl-3-hydroxy-dodecanoyl-ACP + NADP+  (cytosol)
   Genes: B747_RS0109500 or B747_RS0101525 or B747_RS0100890 or B747_RS0100960 or B747_RS0107095
   MetaNetX MNXR27671

57. 11-methyl-3-hydroxy-dodecanoyl-ACP hydro-lyase (3HAD11M12), EC 4.2.1.59
   11-methyl-3-hydroxy-dodecanoyl-ACP -> 11-methyl-trans-dodec-2-enoyl-ACP + H2O  (cytosol)
   MetaNetX MNXR27672

58. 11-methyl-trans-dodec-2-enoyl-ACPNAD+ oxidoreductase (A-specific) (EAR11M12x), EC 1.3.1.9
   11-methyl-trans-dodec-2-enoyl-ACP + H+ + NADH -> 11-methyl-dodecanoyl-ACP + NAD+  (cytosol)
   Genes: B747_RS0108830
   MetaNetX MNXR27716

59. 4-methyl-3-oxo-hexanoyl-ACPmalonyl-[acyl-carrier-protein] C-acyltransferase (decarboxylating) (3OAS4M3O6), EC 2.3.1.41
   2-methylbutanoyl-ACP,2-methylbutyryl-ACP + H+ + Malonyl-[acyl-carrier protein] -> 4-methyl-3-oxo-hexanoyl-ACP + acyl carrier protein + CO2  (cytosol)
   Genes: B747_RS0112125 and unknown gene
   MetaNetX MNXR47554

60. 4-methyl-3-oxo-hexanoyl-ACPNADP+ oxidoreductase (3OAR4M6), EC 1.1.1.100
   4-methyl-3-oxo-hexanoyl-ACP + H+ + NADPH <-> 4-methyl-3-hydroxy-hexanoyl-ACP + NADP+  (cytosol)
   Genes: B747_RS0100960 or B747_RS0109500 or B747_RS0101525 or B747_RS0100890 or B747_RS0107095
   MetaNetX MNXR27634

61. 4-methyl-3-hydroxy-hexanoyl-ACP hydro-lyase (3HAD4M6), EC 4.2.1.59
   4-methyl-3-hydroxy-hexanoyl-ACP -> 4-methyl-trans-hex-2-enoyl-ACP + H2O  (cytosol)
   MetaNetX MNXR27635

62. 4-methyl-trans-hex-2-enoyl-ACPNAD+ oxidoreductase (A-specific) (EAR4M6x), EC 1.3.1.9
   4-methyl-trans-hex-2-enoyl-ACP + H+ + NADH -> 4-methyl-hexanoyl-ACP + NAD+  (cytosol)
   Genes: B747_RS0108830
   MetaNetX MNXR27707

63. 4-methyl-hexanoyl-ACPmalonyl-[acyl-carrier-protein] C-acyltransferase (decarboxylating) (3OAS4M6), EC 2.3.1.41
   4-methyl-hexanoyl-ACP + H+ + Malonyl-[acyl-carrier protein] -> 6-methyl-3-oxo-octanoyl-ACP + acyl carrier protein + CO2  (cytosol)
   Genes: B747_RS0112125 and unknown gene
   MetaNetX MNXR47555

64. 6-methyl-3-oxo-octanoyl-ACPNADP+ oxidoreductase (3OAR6M8), EC 1.1.1.100
   6-methyl-3-oxo-octanoyl-ACP + H+ + NADPH <-> 6-methyl-3-hydroxy-octanoyl-ACP + NADP+  (cytosol)
   Genes: B747_RS0109500 or B747_RS0101525 or B747_RS0100890 or B747_RS0100960 or B747_RS0107095
   MetaNetX MNXR27638

65. 6-methyl-3-hydroxy-octanoyl-ACP hydro-lyase (3HAD6M8), EC 4.2.1.59
   6-methyl-3-hydroxy-octanoyl-ACP -> 6-methyl-trans-oct-2-enoyl-ACP + H2O  (cytosol)
   MetaNetX MNXR27639

66. 6-methyl-trans-oct-2-enoyl-ACPNAD+ oxidoreductase (A-specific) (EAR6M8x), EC 1.3.1.9
   6-methyl-trans-oct-2-enoyl-ACP + H+ + NADH -> 6-methyl-octanoyl-ACP + NAD+  (cytosol)
   Genes: B747_RS0108830
   MetaNetX MNXR27708

67. 6-methyl-octanoyl-ACPmalonyl-[acyl-carrier-protein] C-acyltransferase (decarboxylating) (3OAS6M8), EC 2.3.1.41
   6-methyl-octanoyl-ACP + H+ + Malonyl-[acyl-carrier protein] -> 8-methyl-3-oxo-decanoyl-ACP + acyl carrier protein + CO2  (cytosol)
   Genes: unknown gene and B747_RS0112125
   MetaNetX MNXR47556

68. 8-methyl-3-oxo-decanoyl-ACPNADP+ oxidoreductase (3OAR8M10), EC 1.1.1.100
   8-methyl-3-oxo-decanoyl-ACP + H+ + NADPH <-> 8-methyl-3-hydroxy-decanoyl-ACP + NADP+  (cytosol)
   Genes: B747_RS0107095 or B747_RS0101525 or B747_RS0109500 or B747_RS0100890 or B747_RS0100960
   MetaNetX MNXR27642

69. 8-methyl-3-hydroxy-decanoyl-ACP hydro-lyase (3HAD8M10), EC 4.2.1.59
   8-methyl-3-hydroxy-decanoyl-ACP -> 8-methyl-trans-dec-2-enoyl-ACP + H2O  (cytosol)
   MetaNetX MNXR27643

70. 8-methyl-trans-dec-2-enoyl-ACPNAD+ oxidoreductase (A-specific) (EAR8M10x), EC 1.3.1.9
   8-methyl-trans-dec-2-enoyl-ACP + H+ + NADH -> 8-methyl-decanoyl-ACP + NAD+  (cytosol)
   Genes: B747_RS0108830
   MetaNetX MNXR27709

71. 8-methyl-decanoyl-ACPmalonyl-[acyl-carrier-protein] C-acyltransferase (decarboxylating) (3OAS8M10), EC 2.3.1.41
   8-methyl-decanoyl-ACP + H+ + Malonyl-[acyl-carrier protein] -> 10-methyl-3-oxo-dodecanoyl-ACP + acyl carrier protein + CO2  (cytosol)
   Genes: B747_RS0112125 and unknown gene
   MetaNetX MNXR47557

72. 10-methyl-3-oxo-dodecanoyl-ACPNADP+ oxidoreductase (3OAR10M12), EC 1.1.1.100
   10-methyl-3-oxo-dodecanoyl-ACP + H+ + NADPH <-> 10-methyl-3-hydroxy-dodecanoyl-ACP + NADP+  (cytosol)
   Genes: B747_RS0107095 or B747_RS0101525 or B747_RS0109500 or B747_RS0100960 or B747_RS0100890
   MetaNetX MNXR27646

73. 10-methyl-3-hydroxy-dodecanoyl-ACP hydro-lyase (3HAD10M12), EC 4.2.1.59
   10-methyl-3-hydroxy-dodecanoyl-ACP -> 10-methyl-trans-dodec-2-enoyl-ACP + H2O  (cytosol)
   MetaNetX MNXR27647

74. 10-methyl-trans-dodec-2-enoyl-ACPNAD+ oxidoreductase (A-specific) (EAR10M12x), EC 1.3.1.9
   10-methyl-trans-dodec-2-enoyl-ACP + H+ + NADH -> 10-methyl-dodecanoyl-ACP + NAD+  (cytosol)
   Genes: B747_RS0108830
   MetaNetX MNXR27710

75. 4-methyl-pentanoyl-ACPmalonyl-[acyl-carrier-protein] C-acyltransferase (decarboxylating) (3OAS4M5), EC 2.3.1.41
   4-methyl-pentanoyl-ACP + H+ + Malonyl-[acyl-carrier protein] -> 6-methyl-3-oxo-heptanoyl-ACP + acyl carrier protein + CO2  (cytosol)
   Genes: B747_RS0112125 and unknown gene
   MetaNetX MNXR47569

76. 6-methyl-3-oxo-heptanoyl-ACPNADP+ oxidoreductase (3OAR6M7), EC 1.1.1.100
   6-methyl-3-oxo-heptanoyl-ACP + H+ + NADPH <-> 6-methyl-3-hydroxy-heptanoyl-ACP + NADP+  (cytosol)
   Genes: B747_RS0101525 or B747_RS0109500 or B747_RS0100890 or B747_RS0100960 or B747_RS0107095
   MetaNetX MNXR27688

77. 3-oxoacyl-[acyl-carrier-protein] synthase (n-C6:0) (3OAS60), EC 2.3.1.41
   Butyryl-ACP (n-C4:0ACP) + H+ + Malonyl-[acyl-carrier protein] -> 3-Oxohexanoyl-[acyl-carrier protein] + acyl carrier protein + CO2  (cytosol)
   Genes: (unknown gene and B747_RS0112125) or (B747_RS0115130 or B747_RS0104645)
   MetaNetX MNXR81385

78. 3-oxoacyl-[acyl-carrier-protein] reductase (n-C6:0) (3OAR60), EC 1.1.1.100
   3-Oxohexanoyl-[acyl-carrier protein] + H+ + NADPH <-> (R)-3-Hydroxyhexanoyl-[acyl-carrier protein] + NADP+  (cytosol)
   Genes: B747_RS0107095 or B747_RS0100960 or B747_RS0109500 or B747_RS0101525 or B747_RS0100890
   MetaNetX MNXR68190

79. 3-hydroxyacyl-[acyl-carrier-protein] dehydratase (n-C6:0) (3HAD60), EC 4.2.1.59
   (R)-3-Hydroxyhexanoyl-[acyl-carrier protein] -> H2O + trans-Hex-2-enoyl-[acyl-carrier protein]  (cytosol)
   MetaNetX MNXR68177

80. enoyl-[acyl-carrier-protein] reductase (NADH) (n-C6:0) (EAR60x), EC 1.3.1.9
   H+ + NADH + trans-Hex-2-enoyl-[acyl-carrier protein] -> Hexanoyl-ACP (n-C6:0ACP) + NAD+  (cytosol)
   Genes: B747_RS0108830
   MetaNetX MNXR68780

81. 3-oxoacyl-[acyl-carrier-protein] synthase (n-C8:0) (3OAS80), EC 2.3.1.41
   H+ + Hexanoyl-ACP (n-C6:0ACP) + Malonyl-[acyl-carrier protein] -> 3-Oxooctanoyl-[acyl-carrier protein] + acyl carrier protein + CO2  (cytosol)
   Genes: (B747_RS0112125 and unknown gene) or (B747_RS0104645 or B747_RS0115130)
   MetaNetX MNXR81386

82. 3-oxoacyl-[acyl-carrier-protein] reductase (n-C8:0) (3OAR80), EC 1.1.1.100
   3-Oxooctanoyl-[acyl-carrier protein] + H+ + NADPH <-> (R)-3-Hydroxyoctanoyl-[acyl-carrier protein] + NADP+  (cytosol)
   Genes: B747_RS0109500 or B747_RS0101525 or B747_RS0100960 or B747_RS0100890 or B747_RS0107095
   MetaNetX MNXR68191

83. 3-hydroxyacyl-[acyl-carrier-protein] dehydratase (n-C8:0) (3HAD80), EC 4.2.1.59
   (R)-3-Hydroxyoctanoyl-[acyl-carrier protein] -> H2O + trans-Oct-2-enoyl-[acyl-carrier protein]  (cytosol)
   MetaNetX MNXR68178

84. enoyl-[acyl-carrier-protein] reductase (NADH) (n-C8:0) (EAR80x), EC 1.3.1.9
   H+ + NADH + trans-Oct-2-enoyl-[acyl-carrier protein] -> NAD+ + Octanoyl-ACP (n-C8:0ACP)  (cytosol)
   Genes: B747_RS0108830
   MetaNetX MNXR68782

85. 6-methyl-heptanoyl-ACPmalonyl-[acyl-carrier-protein] C-acyltransferase (decarboxylating) (3OAS6M7), EC 2.3.1.41
   6-methyl-heptanoyl-ACP + H+ + Malonyl-[acyl-carrier protein] -> 8-methyl-3-oxo-nonanoyl-ACP + acyl carrier protein + CO2  (cytosol)
   Genes: B747_RS0112125 and unknown gene
   MetaNetX MNXR47570

86. 8-methyl-3-oxo-nonanoyl-ACPNADP+ oxidoreductase (3OAR8M9), EC 1.1.1.100
   8-methyl-3-oxo-nonanoyl-ACP + H+ + NADPH <-> 8-methyl-3-hydroxy-nonanoyl-ACP + NADP+  (cytosol)
   Genes: B747_RS0107095 or B747_RS0100890 or B747_RS0109500 or B747_RS0101525 or B747_RS0100960
   MetaNetX MNXR27692

87. 8-methyl-nonanoyl-ACPmalonyl-[acyl-carrier-protein] C-acyltransferase (decarboxylating) (3OAS8M9), EC 2.3.1.41
   8-methyl-nonanoyl-ACP + H+ + Malonyl-[acyl-carrier protein] -> 10-methyl-3-oxo-undecanoyl-ACP + acyl carrier protein + CO2  (cytosol)
   Genes: unknown gene and B747_RS0112125
   MetaNetX MNXR47571

88. 10-methyl-3-oxo-undecanoyl-ACPNADP+ oxidoreductase (3OAR10M11), EC 1.1.1.100
   10-methyl-3-oxo-undecanoyl-ACP + H+ + NADPH <-> 10-methyl-3-hydroxy-undecanoyl-ACP + NADP+  (cytosol)
   Genes: B747_RS0107095 or B747_RS0109500 or B747_RS0100960 or B747_RS0101525 or B747_RS0100890
   MetaNetX MNXR27696

89. beta-ketoacyl-ACP synthase (KAS14), EC 2.3.1.41
   Acetyl-ACP + H+ + Malonyl-[acyl-carrier protein] -> acyl carrier protein + Acetoacetyl-ACP + CO2  (cytosol)
   Genes: (unknown gene and B747_RS0112125) or (B747_RS0104645 or B747_RS0115130)
   MetaNetX MNXR83172

90. 3-oxoacyl-[acyl-carrier-protein] reductase (n-C4:0) (3OAR40), EC 1.1.1.100
   Acetoacetyl-ACP + H+ + NADPH <-> (3R)-3-Hydroxyacyl-[acyl-carrier protein] + NADP+  (cytosol)
   Genes: B747_RS0107095 or B747_RS0101525 or B747_RS0109500 or B747_RS0100960 or B747_RS0100890
   MetaNetX MNXR74285

91. 3-hydroxyacyl-[acyl-carrier-protein] dehydratase (n-C4:0) (3HAD40), EC 4.2.1.59
   (3R)-3-Hydroxyacyl-[acyl-carrier protein] -> But-2-enoyl-[acyl-carrier protein] + H2O  (cytosol)
   MetaNetX MNXR71008

92. enoyl-[acyl-carrier-protein] reductase (NADH) (n-C4:0) (EAR40x), EC 1.3.1.9
   But-2-enoyl-[acyl-carrier protein] + H+ + NADH -> Butyryl-ACP (n-C4:0ACP) + NAD+  (cytosol)
   Genes: B747_RS0108830

93. 12-methyl-trans-tridec-2-enoyl-ACPNAD+ oxidoreductase (A-specific) (EAR12M13x), EC 1.3.1.9
   12-methyl-trans-tridec-2-enoyl-ACP + H+ + NADH -> 12-methyl-tridecanoyl-ACP + NAD+  (cytosol)
   Genes: B747_RS0108830
   MetaNetX MNXR27723

94. 14-methyl-trans-pentadec-2-enoyl-ACPNAD+ oxidoreductase (A-specific) (EAR14M15x), EC 1.3.1.9
   14-methyl-trans-pentadec-2-enoyl-ACP + H+ + NADH -> 14-methyl-pentadecanoyl-ACP + NAD+  (cytosol)
   Genes: B747_RS0108830
   MetaNetX MNXR27724

95. enoyl-[acyl-carrier-protein] reductase (NADH) (n-C16:0) (EAR160x), EC 1.3.1.9
   H+ + NADH + trans-Hexadec-2-enoyl-[acyl-carrier protein] -> NAD+ + Palmitoyl-ACP (n-C16:0ACP)  (cytosol)
   Genes: B747_RS0108830
   MetaNetX MNXR74372

96. 4-methyl-trans-pent-2-enoyl-ACPNAD+ oxidoreductase (A-specific) (EAR4M5x), EC 1.3.1.9
   4-methyl-trans-pent-2-enoyl-ACP + H+ + NADH -> 4-methyl-pentanoyl-ACP + NAD+  (cytosol)
   Genes: B747_RS0108830
   MetaNetX MNXR27719

97. 6-methyl-trans-hept-2-enoyl-ACPNAD+ oxidoreductase (A-specific) (EAR6M7x), EC 1.3.1.9
   6-methyl-trans-hept-2-enoyl-ACP + H+ + NADH -> 6-methyl-heptanoyl-ACP + NAD+  (cytosol)
   Genes: B747_RS0108830
   MetaNetX MNXR27720

98. 8-methyl-trans-non-2-enoyl-ACPNAD+ oxidoreductase (A-specific) (EAR8M9x), EC 1.3.1.9
   8-methyl-trans-non-2-enoyl-ACP + H+ + NADH -> 8-methyl-nonanoyl-ACP + NAD+  (cytosol)
   Genes: B747_RS0108830
   MetaNetX MNXR27721

99. 3-hydroxyacyl-CoA dehydratase (3-hydroxyisobutyryl-CoA) (ECOAH12), EC 4.2.1.17
   2-Methylprop-2-enoyl-CoA + H2O -> (S)-3-Hydroxyisobutyryl-CoA  (cytosol)
   Genes: B747_RS0110320 or B747_RS0113735 or B747_RS0115025 or B747_RS0116690 or B747_RS0111955 or B747_RS0100825
   MetaNetX MNXR32870

100. 2-Methylprop-2-enoyl-CoA (2-Methylbut-2-enoyl-CoA) (ECOAH9), EC 4.2.1.17
   2-methylcrotonoyl-CoA(4-) + H2O <-> (2S,3S)-3-hydroxy-2-methylbutanoyl-CoA(4-)  (cytosol)
   Genes: (B747_RS0110320 or B747_RS0113735 or B747_RS0115025 or B747_RS0116690 or B747_RS0111955 or B747_RS0100825) or B747_RS0112475
   MetaNetX MNXR1873

101. 3-hydroxyacyl-CoA dehydrogenase (2-Methylacetoacetyl-CoA) (HACD9), EC 1.1.1.35
   (2S,3S)-3-hydroxy-2-methylbutanoyl-CoA(4-) + NAD+ <-> 2-methylacetoacetyl-CoA(4-) + H+ + NADH  (cytosol)
   Genes: B747_RS0112475 and (B747_RS0112475 or B747_RS0112720 or B747_RS0117290 or B747_RS0116690 or B747_RS0111930)
   MetaNetX MNXR2909

102. Fatty-Acid- Coenzyme A Ligase (Tetradecanoate) (FACOAL140i), EC 6.2.1.3
   ATP + CoA + tetradecanoate (n-C14:0) -> AMP + Diphosphate + Tetradecanoyl-CoA (n-C14:0CoA)  (cytosol)
   Genes: B747_RS0114730 or B747_RS0117160 or B747_RS0111830

103. C160 Fatty Acid Activation (FACOAL160i), EC 6.2.1.3
   ATP + CoA + Hexadecanoate (n-C16:0) -> AMP + Palmitoyl-CoA (n-C16:0CoA) + Diphosphate  (cytosol)
   Genes: B747_RS0114730 or B747_RS0111830 or B747_RS0117160

104. Fatty-Acid- Coenzyme A Ligase (Hexadecenoate) (FACOAL161)
   ATP + CoA + Hexadecenoate (n-C16:1) <-> AMP + Hexadecenoyl-CoA (n-C16:1CoA) + Diphosphate  (cytosol)
   Genes: B747_RS0114730 or B747_RS0111830 or B747_RS0117160
   MetaNetX MNXR99156

105. C180 Fatty Acid Activation (FACOAL180i), EC 6.2.1.3
   ATP + CoA + octadecanoate (n-C18:0) -> AMP + Diphosphate + Stearoyl-CoA (n-C18:0CoA)  (cytosol)
   Genes: B747_RS0114730 or B747_RS0117160 or B747_RS0111830

106. C181 Fatty Acid Activation (FACOAL181i), EC 6.2.1.3
   ATP + CoA + octadecenoate (n-C18:1) -> AMP + Octadecenoyl-CoA (n-C18:1CoA) + Diphosphate  (cytosol)
   Genes: B747_RS0114730 or B747_RS0117160 or B747_RS0111830

107. fatty-acid--CoA ligase (ANTEISO15) (FACOALAI15), EC 6.2.1.3
   ATP + CoA + Fatty acid (Anteiso-C15:0) <-> fa4coa,Anteiso-C15:0 CoA Anteisopentadecanoyl-CoA + AMP + Diphosphate  (cytosol)
   Genes: B747_RS0111830 or B747_RS0117160 or B747_RS0114730
   MetaNetX MNXR27602

108. fatty-acid--CoA ligase (ANTEISO17) (FACOALAI17), EC 6.2.1.3
   ATP + CoA + Fatty acid (Anteiso-C17:0) <-> fa12coa,Anteiso-C17:0 CoA Anteisoheptadecanoyl-CoA + AMP + Diphosphate  (cytosol)
   Genes: B747_RS0114730 or B747_RS0111830 or B747_RS0117160
   MetaNetX MNXR27605

109. fatty-acid--CoA ligase (ISO14) (FACOALI14), EC 6.2.1.3
   ATP + CoA + Fatty acid (Iso-C14:0) <-> AMP + fa1coa,Iso-C14:0 CoA Isotetradecanoyl-CoA + Diphosphate  (cytosol)
   Genes: B747_RS0111830 or B747_RS0117160 or B747_RS0114730
   MetaNetX MNXR27601

110. fatty-acid--CoA ligase (ISO15) (FACOALI15), EC 6.2.1.3
   ATP + CoA + Fatty acid (Iso-C15:0) <-> AMP + fa3coa,Iso-C15:0 CoA Isopentadecanoyl-CoA + Diphosphate  (cytosol)
   Genes: B747_RS0117160 or B747_RS0111830 or B747_RS0114730
   MetaNetX MNXR27603

111. fatty-acid--CoA ligase (ISO16) (FACOALI16), EC 6.2.1.3
   ATP + CoA + Fatty acid (iso-C16:0) <-> AMP + fa6coa,Iso-C16:0 CoA Isohexadecanoyl-CoA + Diphosphate  (cytosol)
   Genes: B747_RS0111830 or B747_RS0117160 or B747_RS0114730
   MetaNetX MNXR27604

112. fatty-acid--CoA ligase (ISO17) (FACOALI17), EC 6.2.1.3
   ATP + CoA + Fatty acid (Iso-C17:0) <-> AMP + fa11coa, Iso-C17:0 CoA Isoheptadecanoyl-CoA + Diphosphate  (cytosol)
   Genes: B747_RS0114730 or B747_RS0111830 or B747_RS0117160
   MetaNetX MNXR27606

113. 3-hydroxyacyl-CoA dehydrogenase (acetoacetyl-CoA) (HACD1), EC 1.1.1.35
   Acetoacetyl-CoA + H+ + NADH <-> (S)-3-hydroxybutanoyl-CoA(4-) + NAD+  (cytosol)
   Genes: (B747_RS0112475 or B747_RS0112720 or B747_RS0117290 or B747_RS0116690 or B747_RS0111930) and B747_RS0112475
   MetaNetX MNXR2899

114. 3-hydroxyacyl-CoA dehydratase (3-hydroxybutanoyl-CoA) (ECOAH1), EC 4.2.1.17
   (S)-3-hydroxybutanoyl-CoA(4-) <-> crotonoyl-CoA(4-) + H2O  (cytosol)
   Genes: B747_RS0116690 or B747_RS0115025 or B747_RS0111955 or B747_RS0100825 or B747_RS0113735 or B747_RS0110320
   MetaNetX MNXR1863

115. 3-hydroxyacyl-CoA dehydrogenase (3-oxohexanoyl-CoA) (HACD2), EC 1.1.1.35
   3-Oxohexanoyl-CoA + H+ + NADH <-> (S)-3-Hydroxyhexanoyl-CoA + NAD+  (cytosol)
   Genes: B747_RS0112475 and (B747_RS0112475 or B747_RS0112720 or B747_RS0117290 or B747_RS0111930 or B747_RS0116690)
   MetaNetX MNXR2901

116. 3-hydroxyacyl-CoA dehydrogenase (3-oxooctanoyl-CoA) (HACD3), EC 1.1.1.35
   3-Oxooctanoyl-CoA + H+ + NADH <-> (S)-3-Hydroxyoctanoyl-CoA + NAD+  (cytosol)
   Genes: (B747_RS0117290 or B747_RS0111930 or B747_RS0116690 or B747_RS0112475 or B747_RS0112720) and B747_RS0112475
   MetaNetX MNXR2902

117. 3-hydroxyacyl-CoA dehydratase (3-hydroxyoctanoyl-CoA) (ECOAH3), EC 4.2.1.17
   (S)-3-Hydroxyoctanoyl-CoA <-> H2O + trans-Oct-2-enoyl-CoA  (cytosol)
   Genes: B747_RS0111955 or B747_RS0116690 or B747_RS0115025 or B747_RS0100825 or B747_RS0113735 or B747_RS0110320
   MetaNetX MNXR1867

118. acyl-CoA dehydrogenase (octanoyl-CoA), reversed (ACOAD3rev), EC 1.3.8.7, 1.3.8.8
   H+ + NADH + trans-Oct-2-enoyl-CoA -> NAD+ + Octanoyl-CoA (n-C8:0CoA)  (cytosol)
   Genes: B747_RS0114990 or B747_RS0112990 or B747_RS0114590 or B747_RS0113400 or B747_RS0119480 or B747_RS0108590
   MetaNetX MNXR415

119. 3-hydroxyacyl-CoA dehydrogenase (3-oxodecanoyl-CoA) (HACD4), EC 1.1.1.35
   3-Oxodecanoyl-CoA + H+ + NADH <-> (S)-3-Hydroxydecanoyl-CoA + NAD+  (cytosol)
   Genes: B747_RS0112475 and (B747_RS0112475 or B747_RS0112720 or B747_RS0117290 or B747_RS0116690 or B747_RS0111930)
   MetaNetX MNXR2903

120. 3-hydroxyacyl-CoA dehydratase (3-hydroxydecanoyl-CoA) (ECOAH4), EC 4.2.1.17
   (S)-3-Hydroxydecanoyl-CoA <-> trans-Dec-2-enoyl-CoA + H2O  (cytosol)
   Genes: B747_RS0110320 or B747_RS0113735 or B747_RS0116690 or B747_RS0115025 or B747_RS0111955 or B747_RS0100825
   MetaNetX MNXR1868

121. acyl-CoA dehydrogenase (decanoyl-CoA), reversed (ACOAD4rev), EC 1.3.8.7, 1.3.8.8
   trans-Dec-2-enoyl-CoA + H+ + NADH -> Decanoyl-CoA (n-C10:0CoA) + NAD+  (cytosol)
   Genes: B747_RS0108590 or B747_RS0119480 or B747_RS0113400 or B747_RS0114590 or B747_RS0114990 or B747_RS0112990
   MetaNetX MNXR417

122. 3-hydroxyacyl-CoA dehydrogenase (3-oxododecanoyl-CoA) (HACD5), EC 1.1.1.35
   3-Oxododecanoyl-CoA + H+ + NADH <-> (S)-3-Hydroxydodecanoyl-CoA + NAD+  (cytosol)
   Genes: B747_RS0112475 and (B747_RS0117290 or B747_RS0116690 or B747_RS0111930 or B747_RS0112475 or B747_RS0112720)
   MetaNetX MNXR2904

123. 3-hydroxyacyl-CoA dehydratase (3-hydroxydodecanoyl-CoA) (ECOAH5), EC 4.2.1.17
   (S)-3-Hydroxydodecanoyl-CoA <-> trans-Dodec-2-enoyl-CoA + H2O  (cytosol)
   Genes: B747_RS0113735 or B747_RS0110320 or B747_RS0115025 or B747_RS0116690 or B747_RS0111955 or B747_RS0100825
   MetaNetX MNXR1869

124. acyl-CoA dehydrogenase (dodecanoyl-CoA), reversed (ACOAD5rev), EC 1.3.8.7, 1.3.8.8
   trans-Dodec-2-enoyl-CoA + H+ + NADH -> Dodecanoyl-CoA (n-C12:0CoA) + NAD+  (cytosol)
   Genes: B747_RS0108590 or B747_RS0119480 or B747_RS0113400 or B747_RS0114590 or B747_RS0114990 or B747_RS0112990
   MetaNetX MNXR419

125. 3-hydroxyacyl-CoA dehydrogenase (3-oxotetradecanoyl-CoA) (HACD6), EC 1.1.1.35
   3-Oxotetradecanoyl-CoA + H+ + NADH <-> (S)-3-Hydroxytetradecanoyl-CoA + NAD+  (cytosol)
   Genes: (B747_RS0112720 or B747_RS0112475 or B747_RS0116690 or B747_RS0111930 or B747_RS0117290) and B747_RS0112475
   MetaNetX MNXR2905

126. 3-hydroxyacyl-CoA dehydratase (3-hydroxytetradecanoyl-CoA) (ECOAH6), EC 4.2.1.17
   (S)-3-Hydroxytetradecanoyl-CoA <-> H2O + trans-Tetradec-2-enoyl-CoA  (cytosol)
   Genes: B747_RS0113735 or B747_RS0110320 or B747_RS0116690 or B747_RS0111955 or B747_RS0115025 or B747_RS0100825
   MetaNetX MNXR1870

127. acyl-CoA dehydrogenase (tetradecanoyl-CoA), reversed (ACOAD6rev), EC 1.3.8.7, 1.3.8.8
   H+ + NADH + trans-Tetradec-2-enoyl-CoA -> NAD+ + Tetradecanoyl-CoA (n-C14:0CoA)  (cytosol)
   Genes: B747_RS0119480 or B747_RS0108590 or B747_RS0112990 or B747_RS0114990 or B747_RS0113400 or B747_RS0114590
   MetaNetX MNXR421

128. 3-hydroxyacyl-CoA dehydrogenase (3-oxohexadecanoyl-CoA) (HACD7), EC 1.1.1.35
   3-oxopalmitoyl-CoA(4-) + H+ + NADH <-> (S)-3-Hydroxyhexadecanoyl-CoA + NAD+  (cytosol)
   Genes: (B747_RS0112475 or B747_RS0112720 or B747_RS0117290 or B747_RS0111930 or B747_RS0116690) and B747_RS0112475
   MetaNetX MNXR2906

129. 3-hydroxyacyl-CoA dehydratase (3-hydroxyhexadecanoyl-CoA) (ECOAH7), EC 4.2.1.17
   (S)-3-Hydroxyhexadecanoyl-CoA <-> H2O + trans-Hexadec-2-enoyl-CoA  (cytosol)
   Genes: B747_RS0116690 or B747_RS0115025 or B747_RS0111955 or B747_RS0100825 or B747_RS0110320 or B747_RS0113735
   MetaNetX MNXR1871

130. acyl-CoA dehydrogenase (hexadecanoyl-CoA), irreversible (ACOAD7i), EC 1.3.8.7, 1.3.8.8
   H+ + trans-Hexadec-2-enoyl-CoA + NADH -> NAD+ + Palmitoyl-CoA (n-C16:0CoA)  (cytosol)
   Genes: B747_RS0113400 or B747_RS0114590 or B747_RS0112990 or B747_RS0114990 or B747_RS0108590 or B747_RS0119480
   MetaNetX MNXR423

131. 3-hydroxyadipyl-CoA dehydrogenase (NADH) (HADPCOADH3), EC 1.1.1.35
   (3S)-3-Hydroxyadipyl-CoA + NAD+ -> H+ + NADH + 3-Oxoadipyl-CoA  (cytosol)
   Genes: (B747_RS0112720 or B747_RS0112475 or B747_RS0116690 or B747_RS0111930 or B747_RS0117290) and B747_RS0112475
   MetaNetX MNXR60328

Genes: B747_RS0107095, B747_RS0101525, B747_RS0109500, B747_RS0100890, B747_RS0100960, B747_RS0112125, B747_RS0115130, B747_RS0104645, B747_RS0114990, B747_RS0112990, B747_RS0114590, B747_RS0113400, B747_RS0119480, B747_RS0108590, B747_RS0108830, B747_RS0116690, B747_RS0115025, B747_RS0111955, B747_RS0100825, B747_RS0113735, B747_RS0110320, B747_RS0112475, B747_RS0114730, B747_RS0117160, B747_RS0111830, B747_RS0112720, B747_RS0117290, B747_RS0111930